Path2Models BMID000000142216: Fatty acid elongation
Organism: Streptomyces davawensis JCM 4913
14 reactions and 21 genes.
The model assigns no subsystems; reactions are grouped by the KEGG pathway of their KEGG reaction, so a group may be only a fragment of its pathway. Arrows are two-way because the pipeline did not curate directions.

reaction | equation | compartment | EC | gene rule | PMID
butanoyl-CoA:acetyl-CoA C-butanoyltransferase | CoA + 3-oxohexanoyl-CoA <-> acetyl-CoA(4-) + butanoyl-CoA | intracellular | 2.3.1.155, 2.3.1.16, 2.3.1.9 | BN159_1372 or BN159_1690 or BN159_3016 or BN159_5199 or BN159_6032 or BN159_6433 or BN159_8183 | -
(S)-hydroxyhexanoyl-CoA:NAD+ oxidoreductase | H(+) + NADH(2-) + 3-oxohexanoyl-CoA <-> (S)-3-hydroxyhexanoyl-CoA + NAD(+) | intracellular | 1.1.1.211, 1.1.1.35 | BN159_1689 | -
(S)-Hydroxyhexanoyl-CoA hydro-lyase | H2O + trans-hex-2-enoyl-CoA <-> (S)-3-hydroxyhexanoyl-CoA | intracellular | 4.2.1.-, 4.2.1.17, 4.2.1.74 | BN159_1500 or BN159_1689 or BN159_4951 or BN159_6438 or BN159_8180 | -
(S)-hydroxyoctanoyl-CoA:NAD+ oxidoreductase | H(+) + NADH(2-) + 3-oxooctanoyl-CoA <-> (S)-3-hydroxyoctanoyl-CoA + NAD(+) | intracellular | 1.1.1.211, 1.1.1.35 | BN159_1689 | -
(S)-Hydroxyoctanoyl-CoA hydro-lyase | H2O + trans-oct-2-enoyl-CoA <-> (S)-3-hydroxyoctanoyl-CoA | intracellular | 4.2.1.17, 4.2.1.74 | BN159_1500 or BN159_1689 or BN159_4951 or BN159_6438 or BN159_8180 | -
(S)-hydroxydecanoyl-CoA:NAD+ oxidoreductase | H(+) + NADH(2-) + 3-oxodecanoyl-CoA <-> (S)-3-hydroxydecanoyl-CoA + NAD(+) | intracellular | 1.1.1.211, 1.1.1.35 | BN159_1689 | -
(S)-Hydroxydecanoyl-CoA hydro-lyase | H2O + trans-dec-2-enoyl-CoA <-> (S)-3-hydroxydecanoyl-CoA | intracellular | 4.2.1.17, 4.2.1.74 | BN159_1500 or BN159_1689 or BN159_4951 or BN159_6438 or BN159_8180 | -
(S)-3-hydroxydodecanoyl-CoA:NAD+ oxidoreductase | H(+) + NADH(2-) + 3-oxolauroyl-CoA <-> (S)-3-hydroxylauroyl-CoA + NAD(+) | intracellular | 1.1.1.211, 1.1.1.35 | BN159_1689 | -
(S)-3-Hydroxydodecanoyl-CoA hydro-lyase | H2O + trans-dodec-2-enoyl-CoA(4-) <-> (S)-3-hydroxylauroyl-CoA | intracellular | 4.2.1.17, 4.2.1.74 | BN159_1500 or BN159_1689 or BN159_4951 or BN159_6438 or BN159_8180 | -
(S)-3-Hydroxytetradecanoyl-CoA:NAD+ oxidoreductase | H(+) + NADH(2-) + 3-oxotetradecanoyl-CoA <-> (S)-3-hydroxytetradecanoyl-CoA + NAD(+) | intracellular | 1.1.1.211, 1.1.1.35 | BN159_1689 | -
(S)-3-Hydroxytetradecanoyl-CoA hydro-lyase | H2O + trans-tetradec-2-enoyl-CoA <-> (S)-3-hydroxytetradecanoyl-CoA | intracellular | 4.2.1.17, 4.2.1.74 | BN159_1500 or BN159_1689 or BN159_4951 or BN159_6438 or BN159_8180 | -
(S)-3-Hydroxyhexadecanoyl-CoA:NAD+ oxidoreductase | H(+) + NADH(2-) + 3-oxopalmitoyl-CoA(4-) <-> NAD(+) + (S)-3-hydroxypalmitoyl-CoA | intracellular | 1.1.1.211, 1.1.1.35 | BN159_1689 | -
(S)-3-Hydroxyhexadecanoyl-CoA hydro-lyase | H2O + (E)-hexadec-2-enoyl-CoA <-> (S)-3-hydroxypalmitoyl-CoA | intracellular | 4.2.1.17, 4.2.1.74 | BN159_1500 or BN159_1689 or BN159_4951 or BN159_6438 or BN159_8180 | -
Palmitoyl-CoA hydrolase | H2O + palmitoyl-CoA <-> H(+) + palmitate + CoA | intracellular | 3.1.2.2, 3.1.2.22 | BN159_5505 or BN159_7472 or BN159_1255 or BN159_1879 or BN159_3887 or BN159_5572 or BN159_5734 or BN159_6303 or BN159_6879 | -

Genes: BN159_1372, BN159_1690, BN159_3016, BN159_5199, BN159_6032, BN159_6433, BN159_8183, BN159_1689, BN159_1500, BN159_4951, BN159_6438, BN159_8180, BN159_5505, BN159_7472, BN159_1255, BN159_1879, BN159_3887, BN159_5572, BN159_5734, BN159_6303, BN159_6879